Glyoxylate and dicarboxylate metabolism - Allobosea sp. NBC_00550
KEGG pathway bow00630
Organism: Allobosea sp. NBC_00550 (Prokaryotes > Bacteria > Alphaproteobacteria > Allobosea)
Projected from a reference pathway through KEGG orthologs, so not all of it need apply to this organism.
Only part of this genome's gene assignments is listed here.
Class: Metabolism > Carbohydrate metabolism

Glyoxylate cycle (module M00012, complete in this genome):
1. Acetyl-CoA + Oxaloacetate <=> Citrate. Citrate + CoA <=> Acetyl-CoA + H2O + Oxaloacetate (R00351, EC 2.3.3.1). Catalysed by citrate synthase: NWE53_25645.
2. Citrate <=> cis-Aconitate. Citrate <=> cis-Aconitate + H2O (R01325, EC 4.2.1.3). Catalysed by aconitate hydratase A / 2-methylisocitrate dehydratase: acnA (NWE53_18705), acnA (NWE53_21695).
3. cis-Aconitate <=> Isocitrate. Isocitrate <=> cis-Aconitate + H2O (R01900, EC 4.2.1.3). Catalysed by aconitate hydratase A / 2-methylisocitrate dehydratase: acnA.
4. Isocitrate => Glyoxylate. Reaction R00479.
5. Acetyl-CoA + Glyoxylate <=> (S)-Malate. (S)-Malate + CoA <=> Acetyl-CoA + H2O + Glyoxylate (R00472, EC 2.3.3.9). Catalysed by malate synthase: aceB (NWE53_13410).
6. (S)-Malate <=> Oxaloacetate. (S)-Malate + NAD+ <=> Oxaloacetate + NADH + H+ (R00342, EC 1.1.1.37). Catalysed by malate dehydrogenase: mdh (NWE53_14050).

Propanoyl-CoA metabolism, propanoyl-CoA => succinyl-CoA (module M00741, partly present):
1. Propanoyl-CoA => (S)-Methylmalonyl-CoA. Reaction R01859.
2. (S)-Methylmalonyl-CoA => (R)-Methylmalonyl-CoA. (R)-Methylmalonyl-CoA <=> (S)-Methylmalonyl-CoA (R02765, EC 5.1.99.1). Catalysed by methylmalonyl-CoA/ethylmalonyl-CoA epimerase: mce (NWE53_06860).
3. (R)-Methylmalonyl-CoA <=> Succinyl-CoA (R00833, EC 5.4.99.2). Catalysed by methylmalonyl-CoA mutase: scpA (NWE53_00640), NWE53_00650.

Further reactions:
* Acetoacetyl-CoA => (R)-3-Hydroxybutanoyl-CoA. (R)-3-Hydroxybutanoyl-CoA + NADP+ <=> Acetoacetyl-CoA + NADPH + H+ (R01977, EC 1.1.1.36). Catalysed by acetoacetyl-CoA reductase: phbB (NWE53_14330).
* Crotonoyl-CoA => (2S)-Ethylmalonyl-CoA. (2S)-Ethylmalonyl-CoA + NADP+ <=> Crotonoyl-CoA + CO2 + NADPH + H+ (R09291, EC 1.3.1.85). Catalysed by crotonyl-CoA carboxylase/reductase: ccrA (NWE53_02165).
* (2S)-Ethylmalonyl-CoA <=> (2R)-Ethylmalonyl-CoA (R09979, EC 5.1.99.1). Catalysed by methylmalonyl-CoA/ethylmalonyl-CoA epimerase: mce.
* Glycolate + Oxygen <=> Glyoxylate + Hydrogen peroxide (R00475, EC 1.1.3.15). Catalysed by glycolate dehydrogenase FAD-linked subunit: NWE53_26985; glycolate dehydrogenase FAD-binding subunit: glcE (NWE53_26995); glycolate dehydrogenase iron-sulfur subunit: glcF (NWE53_27005).
* Hydrogen peroxide => Oxygen. 2 Hydrogen peroxide <=> Oxygen + 2 H2O (R00009, EC 1.11.1.6). Catalysed by catalase: katA (NWE53_25265), NWE53_29585.
* Glyoxylate + L-Glutamate => 2-Oxoglutarate + Glycine. Glycine + 2-Oxoglutarate <=> Glyoxylate + L-Glutamate (R00372, EC 2.6.1.44). Catalysed by alanine-glyoxylate transaminase / serine-glyoxylate transaminase / serine-pyruvate transaminase: NWE53_03355.
* Glyoxylate => Glycine. L-Alanine + Glyoxylate <=> Pyruvate + Glycine (R00369, EC 2.6.1.44). Catalysed by alanine-glyoxylate transaminase / serine-glyoxylate transaminase / serine-pyruvate transaminase: NWE53_03355.
* L-Serine + Glyoxylate <=> Hydroxypyruvate + Glycine (R00588, EC 2.6.1.45). Catalysed by alanine-glyoxylate transaminase / serine-glyoxylate transaminase / serine-pyruvate transaminase: NWE53_03355.
* Hydroxypyruvate => D-Glycerate. D-Glycerate + NAD+ <=> Hydroxypyruvate + NADH + H+ (R01388, EC 1.1.1.81). Catalysed by glyoxylate/hydroxypyruvate reductase: NWE53_12100, NWE53_19995.
* Hydroxypyruvate => D-Glycerate. D-Glycerate + NADP+ <=> Hydroxypyruvate + NADPH + H+ (R01392, EC 1.1.1.79, 1.1.1.81). Catalysed by glyoxylate/hydroxypyruvate reductase: NWE53_12100, NWE53_19995.
* Glycine => Ammonia. Glycine + Tetrahydrofolate + NAD+ <=> 5,10-Methylenetetrahydrofolate + Ammonia + CO2 + NADH + H+ (R01221, EC 1.4.1.27). Catalysed by glycine cleavage system P protein (glycine dehydrogenase) subunit 1: gcvPA (NWE53_26260); dihydrolipoyl dehydrogenase: lpdA (NWE53_05970), lpdA (NWE53_14010), lpdA (NWE53_23030); glycine cleavage system T protein (aminomethyltransferase): gcvT (NWE53_26250); glycine cleavage system H protein: gcvH (NWE53_26255).
* Formate <=> CO2. Formate + NAD+ <=> H+ + CO2 + NADH (R00519, EC 1.17.1.9). Catalysed by formate dehydrogenase major subunit: fdnG (NWE53_01740), fdhF (NWE53_22980).
* Glycolate <=> Glyoxylate. Glycolate + NADP+ <=> Glyoxylate + NADPH + H+ (R00465, EC 1.1.1.79). Catalysed by glyoxylate/hydroxypyruvate reductase: NWE53_12100, NWE53_19995.
* Glycolate => Glyoxylate. Glycolate + Acceptor <=> Glyoxylate + Reduced acceptor (R00476, EC 1.1.99.14). Catalysed by glycolate dehydrogenase FAD-linked subunit: NWE53_26985; glycolate dehydrogenase FAD-binding subunit: glcE; glycolate dehydrogenase iron-sulfur subunit: glcF.
* L-Glutamate => L-Glutamine. ATP + L-Glutamate + Ammonia <=> ADP + Orthophosphate + L-Glutamine (R00253, EC 6.3.1.2). Catalysed by glutamine synthetase: glnA (NWE53_04905).
* 4-Hydroxy-2-oxoglutarate <=> Pyruvate + Glyoxylate (R00470, EC 4.1.3.42). Catalysed by 2-dehydro-3-deoxyphosphogluconate aldolase / (4S)-4-hydroxy-2-oxoglutarate aldolase: eda (NWE53_25790), eda (NWE53_28395).
* N-Formylderivatives => Formate. N-Formyl-L-glutamate + H2O <=> Formate + L-Glutamate (R00525, EC 3.5.1.68). Catalysed by N-formylglutamate deformylase: hutG (NWE53_25660).
* N-Formylderivatives => Formate. 10-Formyltetrahydrofolate + H2O <=> Formate + Tetrahydrofolate (R00944, EC 3.5.1.10). Catalysed by formyltetrahydrofolate deformylase: purU (NWE53_22740), purU (NWE53_23485).
* N-Formylderivatives => Formate. L-Formylkynurenine + H2O <=> Formate + L-Kynurenine (R01959, EC 3.5.1.9). Catalysed by arylformamidase: NWE53_04370.

Modules complete in this genome:
* Glyoxylate cycle (M00012)
